Pathway: Carbon fixation pathways in prokaryotes - Mycoplasmopsis californica HAZ160_1
KEGG pathway mcm00720
Organism: Mycoplasmopsis californica HAZ160_1 (Prokaryotes > Bacteria > Mycoplasmatota > Mycoplasmopsis)
The steps and any description are KEGG's general ones. This genome's genes are matched to them by orthology.
Only part of this genome's gene assignments is listed here.
Class: Metabolism > Energy metabolism

Carbon fixation is an important pathway for autotrophs living in various environments. Plants and cyanobacteria fix CO2 as organic compounds using solar energy mainly by the reductive pentose phosphate cycle (also called Calvin cycle, Calvin-Benson cycle, or Calvin-Benson-Bassham cycle). There are, at least, five additional carbon fixation pathways known to exist in autotrophic bacteria and archaea, which differ in reducing compounds, energy source, and oxygen sensitivity of enzymes. (i) The reductive citric acid cycle (Arnon-Buchanan cycle) is found in microaerophiles and anaerobes, such as green sulfur bacteria. In one complete turn of this cycle, four molecules of CO2 are fixed by the enzymes that are sensitive to oxygen, resulting in the production of one molecule of oxaloacetate, which is itself an intermediate of the cycle. (ii) The reductive acetyl-CoA pathway (Wood-Ljungdahl pathway) is found in strictly anaerobic bacteria and archaea (Proteobacteria, Planctomycetes, Spirochaetes, and Euryarchaeota), some of which are methane-forming. A bifunctional enzyme, carbon monoxide dehydrogenase/acetyl-CoA synthase, catalyzes the reactions from CO2 to CO and from CO2 to a methyl group, and then to generate acetyl-CoA. (iii) The 3-hydroxypropionate bicycle is found in some green non-sulphur bacteria of the family Chloroflexaceae. In one complete turn of this bicycle, three molecules of bicarbonate are converted into one molecule of pyruvate. In addition, this bicycle provides the secondary benefit of useful intermediates for biosynthesis: acetyl-CoA, glyoxylate, and succinyl-CoA. (iv) The hydroxypropionate-hydroxybutyrate cycle is found in aerobic Crenarchaeota, Acidianus, Metallosphaera, and Sulfolobales. Some of the intermediates and the carboxylation reactions are the same as in the 3-hydroxypropionate bicycle. One complete turn of this cycle generates two molecules of acetyl-CoA, one of which is reutilized in the the cycle and the other is removed for cell material biosynthesis. (v) The dicarboxylate-hydroxybutyrate cycle was named after its intermediates: succinate (a kind of dicarboxylate) and hydroxybutyrate. This cycle has been found only in Ignicoccus hospitals, a strictly anaerobic hyperthermophilic archaea. Recent genome study suggests that this cycle may exist in Desulfurococcales (to which Ignicoccus belongs) and Thermoproteales (a taxon close to the origin of archaea). The first half of the cycle, from acetyl-CoA to succinate-CoA, corresponds to the reductive citric acid cycle and the latter half of the cycle, from succinate-CoA to two molecules of acetyl-CoA, corresponds to the hydroxypropionate-hydroxybutyrate cycle.

Phosphate acetyltransferase-acetate kinase pathway, acetyl-CoA => acetate (module M00579, complete in this genome)
1. Acetyl-CoA <=> Acetyl phosphate. Acetyl-CoA + Orthophosphate <=> CoA + Acetyl phosphate (R00230, EC 2.3.1.8). Catalysed by phosphate acetyltransferase: pta (MCAL160_0559), pta (MCAL160_1021).
2. Acetyl phosphate <=> Acetate. ATP + Acetate <=> ADP + Acetyl phosphate (R00315, EC 2.7.2.1). Catalysed by acetate kinase: ackA (MCAL160_0562), ackA (MCAL160_1022).

Further reactions
- 10-Formyltetrahydrofolate => 5,10-Methenyltetrahydrofolate. 5,10-Methenyltetrahydrofolate + H2O <=> 10-Formyltetrahydrofolate + H+ (R01655, EC 3.5.4.9). Catalysed by methylenetetrahydrofolate dehydrogenase (NADP+) / methenyltetrahydrofolate cyclohydrolase: folD (MCAL160_0553).
- 5,10-Methenyltetrahydrofolate => 5,10-Methylenetetrahydrofolate. 5,10-Methylenetetrahydrofolate + NADP+ <=> 5,10-Methenyltetrahydrofolate + NADPH (R01220, EC 1.5.1.5). Catalysed by methylenetetrahydrofolate dehydrogenase (NADP+) / methenyltetrahydrofolate cyclohydrolase: folD.

Modules complete in this genome
- Phosphate acetyltransferase-acetate kinase pathway, acetyl-CoA => acetate (M00579)
